salmonella_fbc (opencobra/cobrapy): Transport Inner Membrane (part 2 of 2)
Organism: Salmonella enterica subsp. enterica serovar Typhimurium str. LT2
299 reactions and 198 genes.

reaction | equation | compartment | EC | gene rule | PMID
MNt2pp: manganese Mn2 transport in via proton symport periplasm | Mn2 [periplasm] + H [periplasm] => H [cytoplasm] + Mn2 [cytoplasm] | several | - | mntH [STM2408] | -
NACtpp: Nicotinic acid uptake periplasm | Nicotinate [periplasm] => Nicotinate [cytoplasm] | several | - | - | -
NMNPtpp: NMN permease periplasm | NMN [periplasm] => NMN [cytoplasm] | several | - | pnuC [STM0757] | -
NMNt7pp: NMN transport via NMN glycohydrolase periplasm | H2O [cytoplasm] + NMN [periplasm] => Nicotinamide [cytoplasm] + alpha-D-Ribose-5-phosphate [cytoplasm] + H [cytoplasm] | several | 3.2.2.14 | - | -
OROTt2_2pp: Orotate transport via proton symport 2 H  periplasm | 2 H [periplasm] + Orotate [periplasm] => 2 H [cytoplasm] + Orotate [cytoplasm] | several | - | dctA [STM3614] | -
OAAt2_2pp: Oxaloacetate transport via proton symport 2 H  periplasm | 2 H [periplasm] + Oxaloacetate [periplasm] => Oxaloacetate [cytoplasm] + 2 H [cytoplasm] | several | - | dctA [STM3614] | -
PA120abcpp: phosphatidate transport via ABC system n C120 periplasm | ATP [cytoplasm] + 1-2-didodecanoyl-sn-glycerol-3-phosphate [cytoplasm] + H2O [cytoplasm] => 1-2-didodecanoyl-sn-glycerol-3-phosphate [periplasm] + Phosphate [cytoplasm] + ADP [cytoplasm] + H [cytoplasm] | several | - | msbA [STM0984] | -
PA140abcpp: phosphatidate transport via ABC system n C140 periplasm | ATP [cytoplasm] + 1-2-ditetradecanoyl-sn-glycerol-3-phosphate [cytoplasm] + H2O [cytoplasm] => H [cytoplasm] + 1-2-ditetradecanoyl-sn-glycerol-3-phosphate [periplasm] + Phosphate [cytoplasm] + ADP [cytoplasm] | several | - | msbA [STM0984] | -
PA141abcpp: phosphatidate transport via ABC system n C141 periplasm | 1-2-ditetradec-7-enoyl-sn-glycerol-3-phosphate [cytoplasm] + ATP [cytoplasm] + H2O [cytoplasm] => H [cytoplasm] + ADP [cytoplasm] + 1-2-ditetradec-7-enoyl-sn-glycerol-3-phosphate [periplasm] + Phosphate [cytoplasm] | several | - | msbA [STM0984] | -
PA160abcpp: phosphatidate transport via ABC system n C160 periplasm | ATP [cytoplasm] + H2O [cytoplasm] + 1-2-dihexadecanoyl-sn-glycerol-3-phosphate [cytoplasm] => H [cytoplasm] + Phosphate [cytoplasm] + ADP [cytoplasm] + 1-2-dihexadecanoyl-sn-glycerol-3-phosphate [periplasm] | several | - | msbA [STM0984] | -
PA161abcpp: phosphatidate transport via ABC system n C161 periplasm | 1-2-dihexadec-9-enoyl-sn-glycerol-3-phosphate [cytoplasm] + H2O [cytoplasm] + ATP [cytoplasm] => H [cytoplasm] + Phosphate [cytoplasm] + ADP [cytoplasm] + 1-2-dihexadec-9-enoyl-sn-glycerol-3-phosphate [periplasm] | several | - | msbA [STM0984] | -
PA180abcpp: phosphatidate transport via ABC system n C180 periplasm | 1-2-dioctadecanoyl-sn-glycerol-3-phosphate [cytoplasm] + ATP [cytoplasm] + H2O [cytoplasm] => H [cytoplasm] + Phosphate [cytoplasm] + ADP [cytoplasm] + 1-2-dioctadecanoyl-sn-glycerol-3-phosphate [periplasm] | several | - | msbA [STM0984] | -
PA181abcpp: phosphatidate transport via ABC system n C181 periplasm | ATP [cytoplasm] + 1-2-dioctadec-11-enoyl-sn-glycerol-3-phosphate [cytoplasm] + H2O [cytoplasm] => H [cytoplasm] + Phosphate [cytoplasm] + 1-2-dioctadec-11-enoyl-sn-glycerol-3-phosphate [periplasm] + ADP [cytoplasm] | several | - | msbA [STM0984] | -
PACALDt2rpp: phenylacetaldehyde reversible transport via proton symport periplasm | Phenylacetaldehyde [periplasm] + H [periplasm] <=> H [cytoplasm] + Phenylacetaldehyde [cytoplasm] | several | - | - | -
PE120abcpp: phosphatidylethanolamine transport via ABC system n C120 periplasm | ATP [cytoplasm] + phosphatidylethanolamine-didodecanoyl-n-C120 [cytoplasm] + H2O [cytoplasm] => H [cytoplasm] + Phosphate [cytoplasm] + phosphatidylethanolamine-didodecanoyl-n-C120 [periplasm] + ADP [cytoplasm] | several | - | msbA [STM0984] | -
PE140abcpp: phosphatidylethanolamine transport via ABC system n C140 periplasm | ATP [cytoplasm] + phosphatidylethanolamine-ditetradecanoyl-n-C140 [cytoplasm] + H2O [cytoplasm] => H [cytoplasm] + Phosphate [cytoplasm] + ADP [cytoplasm] + phosphatidylethanolamine-ditetradecanoyl-n-C140 [periplasm] | several | - | msbA [STM0984] | -
PE141abcpp: phosphatidylethanolamine transport via ABC system n C141 periplasm | ATP [cytoplasm] + phosphatidylethanolamine-ditetradec-7-enoyl-n-C141 [cytoplasm] + H2O [cytoplasm] => H [cytoplasm] + ADP [cytoplasm] + Phosphate [cytoplasm] + phosphatidylethanolamine-ditetradec-7-enoyl-n-C141 [periplasm] | several | - | msbA [STM0984] | -
PE160abcpp: phosphatidylethanolamine transport via ABC system n C160 periplasm | phosphatidylethanolamine-dihexadecanoyl-n-C160 [cytoplasm] + ATP [cytoplasm] + H2O [cytoplasm] => Phosphate [cytoplasm] + ADP [cytoplasm] + phosphatidylethanolamine-dihexadecanoyl-n-C160 [periplasm] + H [cytoplasm] | several | - | msbA [STM0984] | -
PE161abcpp: phosphatidylethanolamine transport via ABC system n C161 periplasm | ATP [cytoplasm] + H2O [cytoplasm] + phosphatidylethanolamine-dihexadec-9enoyl-n-C161 [cytoplasm] => H [cytoplasm] + Phosphate [cytoplasm] + phosphatidylethanolamine-dihexadec-9enoyl-n-C161 [periplasm] + ADP [cytoplasm] | several | - | msbA [STM0984] | -
PE180abcpp: phosphatidylethanolamine transport via ABC system n C180 periplasm | ATP [cytoplasm] + H2O [cytoplasm] + phosphatidylethanolamine-dioctadecanoyl-n-C180 [cytoplasm] => H [cytoplasm] + ADP [cytoplasm] + Phosphate [cytoplasm] + phosphatidylethanolamine-dioctadecanoyl-n-C180 [periplasm] | several | - | msbA [STM0984] | -
PE181abcpp: phosphatidylethanolamine transport via ABC system n C181 periplasm | ATP [cytoplasm] + phosphatidylethanolamine-dioctadec-11-enoyl-n-C181 [cytoplasm] + H2O [cytoplasm] => H [cytoplasm] + ADP [cytoplasm] + Phosphate [cytoplasm] + phosphatidylethanolamine-dioctadec-11-enoyl-n-C181 [periplasm] | several | - | msbA [STM0984] | -
PG120abcpp: phosphatidylglycerol transport via ABC system n C120 periplasm | ATP [cytoplasm] + Phosphatidylglycerol-didodecanoyl-n-C120 [cytoplasm] + H2O [cytoplasm] => H [cytoplasm] + Phosphatidylglycerol-didodecanoyl-n-C120 [periplasm] + ADP [cytoplasm] + Phosphate [cytoplasm] | several | - | msbA [STM0984] | -
PG140abcpp: phosphatidylglycerol transport via ABC system n C140 periplasm | ATP [cytoplasm] + Phosphatidylglycerol-ditetradecanoyl-n-C140 [cytoplasm] + H2O [cytoplasm] => H [cytoplasm] + ADP [cytoplasm] + Phosphate [cytoplasm] + Phosphatidylglycerol-ditetradecanoyl-n-C140 [periplasm] | several | - | msbA [STM0984] | -
PG141abcpp: phosphatidylglycerol transport via ABC system n C141 periplasm | ATP [cytoplasm] + H2O [cytoplasm] + Phosphatidylglycerol-ditetradec-7-enoyl-n-C141 [cytoplasm] => H [cytoplasm] + Phosphatidylglycerol-ditetradec-7-enoyl-n-C141 [periplasm] + ADP [cytoplasm] + Phosphate [cytoplasm] | several | - | msbA [STM0984] | -
PG160abcpp: phosphatidylglycerol transport via ABC system n C160 periplasm | ATP [cytoplasm] + Phosphatidylglycerol-dihexadecanoyl-n-C160 [cytoplasm] + H2O [cytoplasm] => H [cytoplasm] + Phosphatidylglycerol-dihexadecanoyl-n-C160 [periplasm] + ADP [cytoplasm] + Phosphate [cytoplasm] | several | - | msbA [STM0984] | -
PG161abcpp: phosphatidylglycerol transport via ABC system n C161 periplasm | ATP [cytoplasm] + H2O [cytoplasm] + Phosphatidylglycerol-dihexadec-9-enoyl-n-C161 [cytoplasm] => H [cytoplasm] + Phosphate [cytoplasm] + Phosphatidylglycerol-dihexadec-9-enoyl-n-C161 [periplasm] + ADP [cytoplasm] | several | - | msbA [STM0984] | -
PG180abcpp: phosphatidylglycerol transport via ABC system n C180 periplasm | Phosphatidylglycerol-dioctadecanoyl-n-C180 [cytoplasm] + H2O [cytoplasm] + ATP [cytoplasm] => H [cytoplasm] + ADP [cytoplasm] + Phosphatidylglycerol-dioctadecanoyl-n-C180 [periplasm] + Phosphate [cytoplasm] | several | - | msbA [STM0984] | -
PG181abcpp: phosphatidylglycerol transport via ABC system n C181 periplasm | ATP [cytoplasm] + Phosphatidylglycerol-dioctadec-11-enoyl-n-C181 [cytoplasm] + H2O [cytoplasm] => H [cytoplasm] + Phosphate [cytoplasm] + ADP [cytoplasm] + Phosphatidylglycerol-dioctadec-11-enoyl-n-C181 [periplasm] | several | - | msbA [STM0984] | -
PGP120abcpp: phosphatidylglycerophosphate transport via ABC system n C120 periplasm | Phosphatidylglycerophosphate-didodecanoyl-n-C120 [cytoplasm] + H2O [cytoplasm] + ATP [cytoplasm] => H [cytoplasm] + ADP [cytoplasm] + Phosphatidylglycerophosphate-didodecanoyl-n-C120 [periplasm] + Phosphate [cytoplasm] | several | - | msbA [STM0984] | -
PGP140abcpp: phosphatidylglycerophosphate transport via ABC system n C140 periplasm | Phosphatidylglycerophosphate-ditetradecanoyl-n-C140 [cytoplasm] + ATP [cytoplasm] + H2O [cytoplasm] => H [cytoplasm] + Phosphate [cytoplasm] + Phosphatidylglycerophosphate-ditetradecanoyl-n-C140 [periplasm] + ADP [cytoplasm] | several | - | msbA [STM0984] | -
PGP141abcpp: phosphatidylglycerophosphate transport via ABC system n C141 periplasm | Phosphatidylglycerophosphate-ditetradec-7-enoyl-n-C141 [cytoplasm] + ATP [cytoplasm] + H2O [cytoplasm] => ADP [cytoplasm] + Phosphate [cytoplasm] + Phosphatidylglycerophosphate-ditetradec-7-enoyl-n-C141 [periplasm] + H [cytoplasm] | several | - | msbA [STM0984] | -
PGP160abcpp: phosphatidylglycerophosphate transport via ABC system n C160 periplasm | Phosphatidylglycerophosphate-dihexadecanoyl-n-C160 [cytoplasm] + H2O [cytoplasm] + ATP [cytoplasm] => H [cytoplasm] + ADP [cytoplasm] + Phosphate [cytoplasm] + Phosphatidylglycerophosphate-dihexadecanoyl-n-C160 [periplasm] | several | - | msbA [STM0984] | -
PGP161abcpp: phosphatidylglycerophosphate transport via ABC system n C161 periplasm | ATP [cytoplasm] + Phosphatidylglycerophosphate-dihexadec-9-enoyl-n-C161 [cytoplasm] + H2O [cytoplasm] => H [cytoplasm] + Phosphate [cytoplasm] + ADP [cytoplasm] + Phosphatidylglycerophosphate-dihexadec-9-enoyl-n-C161 [periplasm] | several | - | msbA [STM0984] | -
PGP180abcpp: phosphatidylglycerophosphate transport via ABC system n C180 periplasm | ATP [cytoplasm] + Phosphatidylglycerophosphate-dioctadecanoyl-n-C180 [cytoplasm] + H2O [cytoplasm] => H [cytoplasm] + Phosphatidylglycerophosphate-dioctadecanoyl-n-C180 [periplasm] + Phosphate [cytoplasm] + ADP [cytoplasm] | several | - | msbA [STM0984] | -
PGP181abcpp: phosphatidylglycerophosphate transport via ABC system n C181 periplasm | ATP [cytoplasm] + H2O [cytoplasm] + Phosphatidylglycerophosphate-dioctadec-11-enoyl-n-C181 [cytoplasm] => H [cytoplasm] + Phosphatidylglycerophosphate-dioctadec-11-enoyl-n-C181 [periplasm] + Phosphate [cytoplasm] + ADP [cytoplasm] | several | - | msbA [STM0984] | -
PHEMEabcpp: protoheme transport via ABC system periplasm | Protoheme [cytoplasm] + ATP [cytoplasm] + H2O [cytoplasm] => H [cytoplasm] + Phosphate [cytoplasm] + ADP [cytoplasm] + Protoheme [periplasm] | several | 3.6.3.41 | ccmA [STM2254] and ccmB [STM2253] and ccmC [STM2252] | -
PHEt2rpp: L phenylalanine reversible transport via proton symport periplasm | L-Phenylalanine [periplasm] + H [periplasm] <=> H [cytoplasm] + L-Phenylalanine [cytoplasm] | several | - | pheP [STM0568] or aroP [STM0150] | -
PNTOt4pp: Pantothenate sodium symporter periplasm | R-Pantothenate [periplasm] + Sodium [periplasm] => Sodium [cytoplasm] + R-Pantothenate [cytoplasm] | several | - | panF [STM3382] | -
PPALtpp: propanal transport via channel periplasm | Propanal [cytoplasm] <=> Propanal [periplasm] | several | - | - | -
PPAt4pp: NaPropionate symporter periplasm | Propionate-n-C30 [periplasm] + Sodium [periplasm] => Sodium [cytoplasm] + Propionate-n-C30 [cytoplasm] | several | - | putP [STM1125] | -
PPPNt2rpp: 3 phenylpropionate transport via proton symport reversible periplasm | Phenylpropanoate [periplasm] + H [periplasm] <=> H [cytoplasm] + Phenylpropanoate [cytoplasm] | several | - | hcaT [STM2554] | -
PROGLYabcpp: L Prolinylglycine Pro Gly transport via ABC system periplasm | L-Prolinylglycine [periplasm] + H2O [cytoplasm] + ATP [cytoplasm] => H [cytoplasm] + ADP [cytoplasm] + Phosphate [cytoplasm] + L-Prolinylglycine [cytoplasm] | several | - | dppA [STM3630] and dppB [STM3629] and dppC [STM3628] and dppD [STM3627] and dppF [STM3626] | -
PROabcpp: L proline transport via ABC system periplasm | ATP [cytoplasm] + L-Proline [periplasm] + H2O [cytoplasm] => H [cytoplasm] + Phosphate [cytoplasm] + ADP [cytoplasm] + L-Proline [cytoplasm] | several | - | proV [STM2809] and proW [STM2810] and proX [STM2811] | -
PROt4pp: NaProline L symporter periplasm | Sodium [periplasm] + L-Proline [periplasm] => L-Proline [cytoplasm] + Sodium [cytoplasm] | several | - | putP [STM1125] | -
PTRCabcpp: putrescine transport via ABC system periplasm | ATP [cytoplasm] + Putrescine [periplasm] + H2O [cytoplasm] => H [cytoplasm] + Putrescine [cytoplasm] + ADP [cytoplasm] + Phosphate [cytoplasm] | several | 3.6.3.31 | (potF [STM0877] and potG [STM0878] and potH [STM0879] and potI [STM0880]) or (potA [STM1226] and potB [STM1225] and potC [STM1223] and potD [STM1222]) | -
PTRCORNt7pp: putrescineornithine antiporter periplasm | Ornithine [cytoplasm] + Putrescine [periplasm] <=> Putrescine [cytoplasm] + Ornithine [periplasm] | several | - | potE [STM0700] | -
ARGORNt7pp: arginineornithine antiporter periplasm | Ornithine [cytoplasm] + L-Arginine [periplasm] <=> Ornithine [periplasm] + L-Arginine [cytoplasm] | several | - | ydgI [STM1477] | -
ARGAGMt7pp: Arginineagmatine antiport periplasm | Agmatine [cytoplasm] + L-Arginine [periplasm] <=> Agmatine [periplasm] + L-Arginine [cytoplasm] | several | - | yjdE [STM4294] | -
ARGt3pp: L arginine transport out via proton antiport cytoplasm to periplasm | H [periplasm] + L-Arginine [cytoplasm] => H [cytoplasm] + L-Arginine [periplasm] | several | - | yggA [STM3066] | -
ARGabcpp: L arginine transport via ABC system periplasm | ATP [cytoplasm] + L-Arginine [periplasm] + H2O [cytoplasm] => H [cytoplasm] + Phosphate [cytoplasm] + ADP [cytoplasm] + L-Arginine [cytoplasm] | several | 3.6.3.21 | (argT [STM2355] and hisM [STM2352] and hisP [STM2351] and hisQ [STM2353]) or (artI [STM0890] and artJ [STM0887] and artM [STM0888] and artP [STM0891] and artQ [STM0889]) | -
ORNabcpp: ornithine transport via ABC system periplasm | ATP [cytoplasm] + Ornithine [periplasm] + H2O [cytoplasm] => H [cytoplasm] + Ornithine [cytoplasm] + Phosphate [cytoplasm] + ADP [cytoplasm] | several | 3.6.3.21 | argT [STM2355] and hisM [STM2352] and hisP [STM2351] and hisQ [STM2353] | -
PTRCt2pp: putrescine transport in via proton symport | H [periplasm] + Putrescine [periplasm] => Putrescine [cytoplasm] + H [cytoplasm] | several | - | potE [STM0700] | -
PYRt2rpp: pyruvate reversible transport via proton symport periplasm | H [periplasm] + Pyruvate [periplasm] <=> H [cytoplasm] + Pyruvate [cytoplasm] | several | - | - | -
RIBabcpp: D ribose transport via ABC system periplasm | ATP [cytoplasm] + D-Ribose [periplasm] + H2O [cytoplasm] => H [cytoplasm] + Phosphate [cytoplasm] + ADP [cytoplasm] + D-Ribose [cytoplasm] | several | 3.6.3.17 | rbsA [STM3882] and rbsB [STM3884] and rbsC [STM3883] and rbsD [STM3881] | -
RMNtpp: L rhamnose transport via proton symport periplasm | H [periplasm] + L-Rhamnose [periplasm] => H [cytoplasm] + L-Rhamnose [cytoplasm] | several | - | rhaT [STM4050] | -
SERt2rpp: L serine reversible transport via proton symport periplasm | H [periplasm] + L-Serine [periplasm] <=> L-Serine [cytoplasm] + H [cytoplasm] | several | - | sdaC [STM2970] or tdcC [STM3243] | -
SERt4pp: L serine via sodium symport periplasm | L-Serine [periplasm] + Sodium [periplasm] => L-Serine [cytoplasm] + Sodium [cytoplasm] | several | - | ygjU [STM3225] | -
SPMDabcpp: spermidine transport via ABC system periplasm | ATP [cytoplasm] + Spermidine [periplasm] + H2O [cytoplasm] => H [cytoplasm] + Phosphate [cytoplasm] + ADP [cytoplasm] + Spermidine [cytoplasm] | several | 3.6.3.31 | potA [STM1226] and potB [STM1225] and potC [STM1223] and potD [STM1222] | -
TDSR1: thioldisulfide reductase DsbC | fused-thioldisulfide-interchange-protein-reduced [cytoplasm] + protein-disulfide-isomerase-II-oxidized [periplasm] => protein-disulfide-isomerase-II-reduced [periplasm] + fused-thioldisulfide-interchange-protein-oxidized [cytoplasm] | several | - | dsbC [STM3043] and dsbD [STM4323] | -
TDSR2: thioldisulfide reductase DsbG | fused-thioldisulfide-interchange-protein-reduced [cytoplasm] + periplasmic-disulfide-isomerasethiol-disulphide-oxidase-oxidized [periplasm] => periplasmic-disulfide-isomerasethiol-disulphide-oxidase-reduced [periplasm] + fused-thioldisulfide-interchange-protein-oxidized [cytoplasm] | several | - | dsbD [STM4323] and dsbG [STM0607] | -
THMDt2pp: thymidine transport in via proton symport periplasm | H [periplasm] + Thymidine [periplasm] => Thymidine [cytoplasm] + H [cytoplasm] | several | - | nupG [STM3113] or nupC [STM2409] | -
THMDt2rpp: thymidine transport in via proton symport reversible periplasm | Thymidine [periplasm] + H [periplasm] <=> Thymidine [cytoplasm] + H [cytoplasm] | several | - | xapB [STM2421] | -
THMabcpp: thiamine transport via ABC system periplasm | H2O [cytoplasm] + Thiamin [periplasm] + ATP [cytoplasm] => H [cytoplasm] + Thiamin [cytoplasm] + Phosphate [cytoplasm] + ADP [cytoplasm] | several | - | tbpA [STM0108] and yabK [STM0107] and yabJ [STM0106] | -
THYMt3pp: thymine transport out via proton antiport periplasm | H [periplasm] + Thymine [cytoplasm] => Thymine [periplasm] + H [cytoplasm] | several | - | - | -
TRPt2rpp: L tryptophan reversible transport via proton symport periplasm | H [periplasm] + L-Tryptophan [periplasm] <=> H [cytoplasm] + L-Tryptophan [cytoplasm] | several | - | aroP [STM0150] or mtr [STM3279] | -
TYRt2rpp: L tyrosine reversible transport via proton symport periplasm | H [periplasm] + L-Tyrosine [periplasm] <=> H [cytoplasm] + L-Tyrosine [cytoplasm] | several | - | tyrP [STM1937] or aroP [STM0150] or pheP [STM0568] | -
URAt2pp: uracil transport in via proton symport periplasm | H [periplasm] + Uracil [periplasm] => Uracil [cytoplasm] + H [cytoplasm] | several | - | uraA [STM2497] | -
UREAtpp: Urea transport via facilitate diffusion periplasm | Urea [periplasm] <=> Urea [cytoplasm] | several | - | glpF [STM4087] | -
URIt2pp: uridine transport in via proton symport periplasm | Uridine [periplasm] + H [periplasm] => Uridine [cytoplasm] + H [cytoplasm] | several | - | nupG [STM3113] or nupC [STM2409] | -
URIt2rpp: uridine transport in via proton symport reversible periplasm | Uridine [periplasm] + H [periplasm] <=> Uridine [cytoplasm] + H [cytoplasm] | several | - | xapB [STM2421] | -
VALabcpp: L valine transport via ABC system periplasm | ATP [cytoplasm] + L-Valine [periplasm] + H2O [cytoplasm] => L-Valine [cytoplasm] + Phosphate [cytoplasm] + ADP [cytoplasm] + H [cytoplasm] | several | - | livF [STM3560] and livG [STM3561] and livH [STM3563] and livJ [STM3567] and livM [STM3562] | -
VALt2rpp: L valine reversible transport via proton symport periplasm | L-Valine [periplasm] + H [periplasm] <=> H [cytoplasm] + L-Valine [cytoplasm] | several | - | brnQ [STM0399] | -
XANt2pp: xanthine transport in via proton symport periplasm | Xanthine [periplasm] + H [periplasm] => H [cytoplasm] + Xanthine [cytoplasm] | several | - | yicE [STM3747] | -
XANtpp: xanthine reversible transport periplasm | Xanthine [periplasm] <=> Xanthine [cytoplasm] | several | - | - | -
XTSNt2rpp: Xanthosine transport via proton symport periplasm | Xanthosine [periplasm] + H [periplasm] <=> H [cytoplasm] + Xanthosine [cytoplasm] | several | - | xapB [STM2421] | -
XYLUt2pp: L xylulose transport in via proton symport periplasm | H [periplasm] + L-Xylulose [periplasm] => L-Xylulose [cytoplasm] + H [cytoplasm] | several | - | yiaM [STM3671] and yiaN [STM3672] and yiaO [STM3673] | -
XYLt2pp: D xylose transport in via proton symport periplasm | H [periplasm] + D-Xylose [periplasm] => H [cytoplasm] + D-Xylose [cytoplasm] | several | - | STM0042 | -
AEPabcpp: AEP transport via ABC system periplasm | 2-Aminoethylphosphonate [periplasm] + H2O [cytoplasm] + ATP [cytoplasm] => H [cytoplasm] + ADP [cytoplasm] + 2-Aminoethylphosphonate [cytoplasm] + Phosphate [cytoplasm] | several | - | phnV [STM0426] and phnU [STM0427] and phnS [STM0429] and phnT [STM0428] | -
4HOXPACt2pp: 4 hydroxyphenylacetate transport in via proton symport periplasm | H [periplasm] + 4-Hydroxyphenylacetate [periplasm] => H [cytoplasm] + 4-Hydroxyphenylacetate [cytoplasm] | several | - | hpaX [STM1107] | -
SALCHS4abcpp: Salmochelin S4 transport via ABC system periplasm | ATP [cytoplasm] + H2O [cytoplasm] + Salmochelin-S4 [cytoplasm] => H [cytoplasm] + Phosphate [cytoplasm] + Salmochelin-S4 [periplasm] + ADP [cytoplasm] | several | - | iroC [STM2774] | -
FEENTER2tpp: enterochelin transport2 via ABC system periplasm | ATP [cytoplasm] + Enterochelin [cytoplasm] + H2O [cytoplasm] => H [cytoplasm] + Enterochelin [periplasm] + Phosphate [cytoplasm] + ADP [cytoplasm] | several | - | iroC [STM2774] | -
SALCHSXtpp: Salmochelin SX facilitated transport periplasm | Salmochelin-SX [periplasm] <=> Salmochelin-SX [cytoplasm] | several | - | - | -
CSNt2pp: cytosine transport in via proton symport periplasm | H [periplasm] + Cytosine [periplasm] => H [cytoplasm] + Cytosine [cytoplasm] | several | - | STM3333 | -
CITt4pp: Citrate transport via sodium symport periplasm | Citrate [periplasm] + 2 Sodium [periplasm] => Citrate [cytoplasm] + 2 Sodium [cytoplasm] | several | - | STM0057 | -
DDGLCNt2rpp: 2 dehydro 3 deoxy D gluconate transport via proton symport reversible periplasm | H [periplasm] + 2-Dehydro-3-deoxy-D-gluconate [periplasm] <=> 2-Dehydro-3-deoxy-D-gluconate [cytoplasm] + H [cytoplasm] | several | - | kdgT [STM0161] | -
CITt2pp: Citrate proton symport periplasm | Citrate [periplasm] + H [periplasm] => Citrate [cytoplasm] + H [cytoplasm] | several | - | citA [STM0689] | -
CITtupp: Citrate transport periplasm | Citrate [periplasm] => Citrate [cytoplasm] | several | - | STM2786 and STM2787 and STM2788 | -
ICITtupp: Isocitrate transport periplasm | Isocitrate [periplasm] => Isocitrate [cytoplasm] | several | - | STM2786 and STM2787 and STM2788 | -
ACONCtupp: Cisaconitate transport periplasm | cis-Aconitate [periplasm] => cis-Aconitate [cytoplasm] | several | - | STM2786 and STM2787 and STM2788 | -
AIRStpp: Aminoimidazole riboside facilitated transport periplasm | Aminoimidazole-riboside [periplasm] <=> Aminoimidazole-riboside [cytoplasm] | several | - | - | -
REMNANT1tpp: residual atoms of reaction DMBZIDSYN facilitated transport periplasm | residual-atoms-of-reaction-DMBZIDSYN [periplasm] <=> residual-atoms-of-reaction-DMBZIDSYN [cytoplasm] | several | - | - | -
3PGt6pp: 3 Phospho D glycerate phosphate antiporter periplasm | Phosphate [cytoplasm] + 3-Phospho-D-glycerate [periplasm] => 3-Phospho-D-glycerate [cytoplasm] + Phosphate [periplasm] | several | - | pgtP [STM2399] | -
2PGt6pp: D Glycerate 2 phosphate phosphate antiporter periplasm | Phosphate [cytoplasm] + D-Glycerate-2-phosphate [periplasm] => D-Glycerate-2-phosphate [cytoplasm] + Phosphate [periplasm] | several | - | pgtP [STM2399] | -
PEPt6pp: Phosphoenolpyruvate phosphate antiporter periplasm | Phosphate [cytoplasm] + Phosphoenolpyruvate [periplasm] => Phosphoenolpyruvate [cytoplasm] + Phosphate [periplasm] | several | - | pgtP [STM2399] | -
ACGAptspp: N Acetyl D glucosamine transport via PEPPyr PTS  periplasm | N-Acetyl-D-glucosamine [periplasm] + Phosphoenolpyruvate [cytoplasm] => N-Acetyl-D-glucosamine-6-phosphate [cytoplasm] + Pyruvate [cytoplasm] | several | - | (crr [STM2433] and ptsG [STM1203] and ptsH [STM2431] and ptsI [STM2432]) or (nagE [STM0685] and ptsH [STM2431] and ptsI [STM2432]) | -
ACMANAptspp: N acetyl D mannosamine transport via PTS  periplasm | N-Acetyl-D-mannosamine [periplasm] + Phosphoenolpyruvate [cytoplasm] => Pyruvate [cytoplasm] + N-Acetyl-D-mannosamine-6-phosphate [cytoplasm] | several | - | manX [STM1830] and manY [STM1831] and manZ [STM1832] and ptsH [STM2431] and ptsI [STM2432] | -
ASCBptspp: L ascorbate transport via PEPPyr PTS periplasm | Phosphoenolpyruvate [cytoplasm] + L-Ascorbate [periplasm] => Pyruvate [cytoplasm] + L-ascorbate-6-phosphate [cytoplasm] | several | - | ptsH [STM2431] and ptsI [STM2432] and ptxA [STM4385] and sgaB [STM4384] and sgaT [STM4383.S] | -
FRUpts2pp: Fructose transport via PEPPyr PTS f6p generating  periplasm | D-Fructose [periplasm] + Phosphoenolpyruvate [cytoplasm] => D-Fructose-6-phosphate [cytoplasm] + Pyruvate [cytoplasm] | several | - | manX [STM1830] and manY [STM1831] and manZ [STM1832] and ptsH [STM2431] and ptsI [STM2432] | -
FRUptspp: D fructose transport via PEPPyr PTS periplasm | D-Fructose [periplasm] + Phosphoenolpyruvate [cytoplasm] => Pyruvate [cytoplasm] + D-Fructose-1-phosphate [cytoplasm] | several | - | fruA [STM2204] and fruF [STM2206] and ptsH [STM2431] and ptsI [STM2432] | -
GAMptspp: D glucosamine transport via PEPPyr PTS periplasm | Phosphoenolpyruvate [cytoplasm] + D-Glucosamine [periplasm] => D-Glucosamine-6-phosphate [cytoplasm] + Pyruvate [cytoplasm] | several | - | manX [STM1830] and manY [STM1831] and manZ [STM1832] and ptsH [STM2431] and ptsI [STM2432] | -
GLCptspp: D glucose transport via PEPPyr PTS periplasm | D-Glucose [periplasm] + Phosphoenolpyruvate [cytoplasm] => Pyruvate [cytoplasm] + D-Glucose-6-phosphate [cytoplasm] | several | - | (crr [STM2433] and ptsG [STM1203] and ptsH [STM2431] and ptsI [STM2432]) or (manX [STM1830] and manY [STM1831] and manZ [STM1832] and ptsH [STM2431] and ptsI [STM2432]) or (crr [STM2433] and malX [STM1465] and ptsH [STM2431] and ptsI [STM2432]) | -
MALTptspp: maltose transport via PEPPyr PTS periplasm | Maltose [periplasm] + Phosphoenolpyruvate [cytoplasm] => Pyruvate [cytoplasm] + Maltose-6-phosphate [cytoplasm] | several | - | crr [STM2433] and malX [STM1465] and ptsH [STM2431] and ptsI [STM2432] | -
MANptspp: D mannose transport via PEPPyr PTS periplasm | Phosphoenolpyruvate [cytoplasm] + D-Mannose [periplasm] => Pyruvate [cytoplasm] + D-Mannose-6-phosphate [cytoplasm] | several | - | manX [STM1830] and manY [STM1831] and manZ [STM1832] and ptsH [STM2431] and ptsI [STM2432] | -
MNLptspp: mannitol transport via PEPPyr PTS periplasm | Phosphoenolpyruvate [cytoplasm] + D-Mannitol [periplasm] => Pyruvate [cytoplasm] + D-Mannitol-1-phosphate [cytoplasm] | several | - | mtlA [STM3685] and ptsH [STM2431] and ptsI [STM2432] | -
SBTptspp: D sorbitol transport via PEPPyr PTS periplasm | Phosphoenolpyruvate [cytoplasm] + D-Sorbitol [periplasm] => D-Sorbitol-6-phosphate [cytoplasm] + Pyruvate [cytoplasm] | several | - | ptsH [STM2431] and ptsI [STM2432] and srlA [STM2832] and slrB [STM2834] and srlE [STM2833] | -
TREptspp: trehalose transport via PEPPyr PTS periplasm | Phosphoenolpyruvate [cytoplasm] + Trehalose [periplasm] => alpha-alpha-Trehalose-6-phosphate [cytoplasm] + Pyruvate [cytoplasm] | several | 2.7.1.69 | crr [STM2433] and ptsH [STM2431] and ptsI [STM2432] and treB [STM4454] | -
GALTptspp: Galactitol transport via PEPPyr PTS periplasm | Galactitol [periplasm] + Phosphoenolpyruvate [cytoplasm] => Pyruvate [cytoplasm] + Galactitol-1-phosphate [cytoplasm] | several | - | STM3258 and STM3259 and STM3260 and ptsH [STM2431] and ptsI [STM2432] | -
TAGptspp: D Tagatose transport via PEPPyr PTS periplasm | D-Tagatose [periplasm] + Phosphoenolpyruvate [cytoplasm] => Pyruvate [cytoplasm] + D-Tagatose-1-phosphate [cytoplasm] | several | - | STM3255 and STM3256 and ptsI [STM2432] | -
TARTRtpp: Tartrate facilitated transport periplasm | L-tartrate [periplasm] <=> L-tartrate [cytoplasm] | several | - | - | -
TARTRDtpp: D Tartrate facilitated transport periplasm | D-tartrate [periplasm] <=> D-tartrate [cytoplasm] | several | - | STM3356 | -
ASPt2_3pp: L asparate transport via proton symport 3 H  periplasm | L-Aspartate [periplasm] + 3 H [periplasm] => L-Aspartate [cytoplasm] + 3 H [cytoplasm] | several | - | dcuA [STM4325] or dcuB [STM4301] or STM3599 | -
FUMt2_3pp: Fumarate transport via proton symport 3 H  periplasm | Fumarate [periplasm] + 3 H [periplasm] => Fumarate [cytoplasm] + 3 H [cytoplasm] | several | - | dcuA [STM4325] or dcuB [STM4301] or dcuC [STM0627] or STM3599 | -
MALt2_3pp: Malate transport via proton symport 3 H  periplasm | L-Malate [periplasm] + 3 H [periplasm] => L-Malate [cytoplasm] + 3 H [cytoplasm] | several | - | dcuB [STM4301] or dcuA [STM4325] or STM3599 | -
FEROXBFEabcpp: Ferrioxamine B fe transport via ABC system periplasm | ATP [cytoplasm] + H2O [cytoplasm] + Ferrioxamine-B-fe [periplasm] => H [cytoplasm] + Ferrioxamine-B-fe [cytoplasm] + Phosphate [cytoplasm] + ADP [cytoplasm] | several | - | fhuB [STM0194] and fhuC [STM0192] and fhuD [STM0193] | -
FEROXEFEabcpp: Ferrioxamine E fe transport via ABC system periplasm | Ferrioxamine-E-fe [periplasm] + ATP [cytoplasm] + H2O [cytoplasm] => H [cytoplasm] + Phosphate [cytoplasm] + ADP [cytoplasm] + Ferrioxamine-E-fe [cytoplasm] | several | - | fhuB [STM0194] and fhuC [STM0192] and fhuD [STM0193] | -
FEROXGFEabcpp: Ferrioxamine G fe transport via ABC system periplasm | ATP [cytoplasm] + Ferrioxamine-G-fe [periplasm] + H2O [cytoplasm] => H [cytoplasm] + ADP [cytoplasm] + Ferrioxamine-G-fe [cytoplasm] + Phosphate [cytoplasm] | several | - | fhuB [STM0194] and fhuC [STM0192] and fhuD [STM0193] | -
FEROXBtpp: Ferrioxamine B facilitated transport periplasm | Ferrioxamine-B [periplasm] <=> Ferrioxamine-B [cytoplasm] | several | - | - | -
FEROXEtpp: Ferrioxamine E facilitated transport periplasm | Ferrioxamine-E [periplasm] <=> Ferrioxamine-E [cytoplasm] | several | - | - | -
FEROXGtpp: Ferrioxamine G facilitated transport periplasm | Ferrioxamine-G [periplasm] <=> Ferrioxamine-G [cytoplasm] | several | - | - | -
DRIBtpp: deoxy D ribose transport via proton symport periplasm | 2-Deoxy-D-ribose [periplasm] + H [periplasm] <=> H [cytoplasm] + 2-Deoxy-D-ribose [cytoplasm] | several | - | STM3792 | -
ARBt2rpp: L arabinose transport via proton symport periplasm | L-Arabinose [periplasm] + H [periplasm] <=> H [cytoplasm] + L-Arabinose [cytoplasm] | several | - | araE [STM3016] | -
ARBt3ipp: L arabinose transport via proton antiport periplasm | L-Arabinose [cytoplasm] + H [periplasm] => H [cytoplasm] + L-Arabinose [periplasm] | several | - | ydeA [STM1522] | -
CADVtpp: LysineCadaverine antiporter periplasm | H [periplasm] + 1-5-Diaminopentane [cytoplasm] + L-Lysine [periplasm] => H [cytoplasm] + L-Lysine [cytoplasm] + 1-5-Diaminopentane [periplasm] | several | - | cadB [STM2558] | -
LYSt3pp: L lysine transport out via proton antiport cytoplasm to periplasm | H [periplasm] + L-Lysine [cytoplasm] => H [cytoplasm] + L-Lysine [periplasm] | several | - | yggA [STM3066] | -
LYSabcpp: L lysine transport via ABC system periplasm | ATP [cytoplasm] + L-Lysine [periplasm] + H2O [cytoplasm] => H [cytoplasm] + L-Lysine [cytoplasm] + ADP [cytoplasm] + Phosphate [cytoplasm] | several | 3.6.3.21 | argT [STM2355] and hisM [STM2352] and hisP [STM2351] and hisQ [STM2353] | -
LYSt2pp: L lysine transport in via proton symport periplasm | L-Lysine [periplasm] + H [periplasm] => H [cytoplasm] + L-Lysine [cytoplasm] | several | - | lysP [STM2200] | -
CRNDabcpp: D carnitine transport via ABC system periplasm | ATP [cytoplasm] + H2O [cytoplasm] + D-Carnitine [periplasm] => H [cytoplasm] + D-Carnitine [cytoplasm] + ADP [cytoplasm] + Phosphate [cytoplasm] | several | - | proV [STM2809] and proW [STM2810] and proX [STM2811] | -
CRNDt2rpp: D carnitine outward transport H antiport | H [periplasm] + D-Carnitine [periplasm] <=> D-Carnitine [cytoplasm] + H [cytoplasm] | several | - | proP [STM4290] | -
CRNt8pp: L carnitineD carnitine antiporter periplasm | D-Carnitine [cytoplasm] + L-Carnitine [periplasm] => L-Carnitine [cytoplasm] + D-Carnitine [periplasm] | several | - | caiT [STM0074] | -
CYSabc2pp: L cysteine export via ABC system cytoplasm to periplasm | ATP [cytoplasm] + L-Cysteine [cytoplasm] + H2O [cytoplasm] => H [cytoplasm] + Phosphate [cytoplasm] + ADP [cytoplasm] + L-Cysteine [periplasm] | several | 3.6.3.21 | cydC [STM0956] and cydD [STM0957] | -
CYSabcpp: L cysteine uptake via ABC system periplasm | ATP [cytoplasm] + L-Cysteine [periplasm] + H2O [cytoplasm] => H [cytoplasm] + Phosphate [cytoplasm] + L-Cysteine [cytoplasm] + ADP [cytoplasm] | several | 3.6.3.21 | - | -
CYStpp: L cysteine export via facilitated transport | L-Cysteine [cytoplasm] => L-Cysteine [periplasm] | several | - | yfiK [STM2645] or ydeD [STM1517] | -
FORt2pp: formate transport via proton symport uptake only periplasm | Formate [periplasm] + H [periplasm] => Formate [cytoplasm] + H [cytoplasm] | several | - | focA [STM0974] | -
FORtppi: formate transport via diffusion cytoplasm to periplasm | Formate [cytoplasm] => Formate [periplasm] | several | - | focA [STM0974] | -
GTHRDabc2pp: glutathione export via ABC system cytoplasm to periplasm | ATP [cytoplasm] + H2O [cytoplasm] + Reduced-glutathione [cytoplasm] => H [cytoplasm] + ADP [cytoplasm] + Phosphate [cytoplasm] + Reduced-glutathione [periplasm] | several | - | cydC [STM0956] and cydD [STM0957] | -
GTHRDabcpp: Reduced glutathione via ABC system periplasm | ATP [cytoplasm] + Reduced-glutathione [periplasm] + H2O [cytoplasm] => H [cytoplasm] + ADP [cytoplasm] + Phosphate [cytoplasm] + Reduced-glutathione [cytoplasm] | several | - | yliA [STM0848] and yliB [STM0849] and yliC [STM0850] and yliD [STM0851] | -
INDOLEt2pp: Indole transport via proton symport irreversible periplasm | H [cytoplasm] + Indole [cytoplasm] => Indole [periplasm] + H [periplasm] | several | - | acrE [STM3390] and acrF [STM3391] | -
INDOLEt2rpp: Indole transport via proton symport reversible periplasm | Indole [periplasm] + H [periplasm] <=> H [cytoplasm] + Indole [cytoplasm] | several | - | mtr [STM3279] | -
MELIBt2pp: melibiose transport in via symport periplasm | Melibiose [periplasm] + H [periplasm] => Melibiose [cytoplasm] + H [cytoplasm] | several | - | melB [STM4299] | -
MELIBt3ipp: melibiose transport in via antiport periplasm | H [periplasm] + Melibiose [cytoplasm] => Melibiose [periplasm] + H [cytoplasm] | several | - | ydeA [STM1522] | -
THRabcpp: L threonine transport via ABC system periplasm | L-Threonine [periplasm] + H2O [cytoplasm] + ATP [cytoplasm] => H [cytoplasm] + ADP [cytoplasm] + Phosphate [cytoplasm] + L-Threonine [cytoplasm] | several | - | livF [STM3560] and livG [STM3561] and livH [STM3563] and livJ [STM3567] and livM [STM3562] | -
THRt2pp: L threonine efflux transport via proton antiport periplasm | L-Threonine [cytoplasm] + H [periplasm] => L-Threonine [periplasm] + H [cytoplasm] | several | - | ybiF [STM0832] or rhtC [STM3959] | -
THRt2rpp: L threonine reversible transport via proton symport periplasm | L-Threonine [periplasm] + H [periplasm] <=> H [cytoplasm] + L-Threonine [cytoplasm] | several | - | tdcC [STM3243] | -
THRt4pp: L threonine via sodium symport periplasm | L-Threonine [periplasm] + Sodium [periplasm] => Sodium [cytoplasm] + L-Threonine [cytoplasm] | several | - | ygjU [STM3225] | -